Cardiolipin Biosynthesis CL(16:0/22:5(7Z,10Z,13Z,16Z,19Z)/22:5(4Z,7Z,10Z,13Z,16Z)/16:0) (SMP0077625, PW078641)

Organism: Bos taurus
Category: Metabolic

Reactions and transport:
1. NADH + Dihydroxyacetone phosphate + Hydrogen Ion => NAD + Glycerol 3-phosphate; catalysed by Glycerol-3-phosphate dehydrogenase [NAD(+)], cytoplasmic (GPD1)
2. Palmityl-CoA + Glycerol 3-phosphate => Coenzyme A + LPA(16:0/0:0); catalysed by Dihydroxyacetone phosphate acyltransferase (GNPAT)
3. Clupanodonoyl-CoA + LPA(16:0/0:0) => Coenzyme A + PA(16:0/22:5(7Z,10Z,13Z,16Z,19Z)); catalysed by 1-acyl-sn-glycerol-3-phosphate acyltransferase delta (AGPAT4)
4. Transport: PA(16:0/22:5(7Z,10Z,13Z,16Z,19Z)) [Mitochondrial Outer Membrane] => PA(16:0/22:5(7Z,10Z,13Z,16Z,19Z)) [Mitochondrial Inner Membrane]
5. PA(16:0/22:5(7Z,10Z,13Z,16Z,19Z)) + Cytidine triphosphate => CDP-DG(16:0/22:5(7Z,10Z,13Z,16Z,19Z)) + Pyrophosphate; catalysed by Phosphatidate cytidylyltransferase 2 (CDS2); EC 2.7.7.41
6. CDP-DG(16:0/22:5(7Z,10Z,13Z,16Z,19Z)) + Glycerol 3-phosphate => Cytidine monophosphate + PGP(16:0/22:5(7Z,10Z,13Z,16Z,19Z)); catalysed by CDP-diacylglycerol--glycerol-3-phosphate 3-phosphatidyltransferase, mitochondrial (PGS1); EC 2.7.8.5
7. Water + PGP(16:0/22:5(7Z,10Z,13Z,16Z,19Z)) => PG(16:0/22:5(7Z,10Z,13Z,16Z,19Z)) + Phosphate; catalysed by Protein tyrosine phosphatase, mitochondrial 1 (PTPMT1)
8. PG(16:0/22:5(7Z,10Z,13Z,16Z,19Z)) + CDP-DG(22:5(4Z,7Z,10Z,13Z,16Z)/16:0) => Cytidine monophosphate + CL(16:0/22:5(7Z,10Z,13Z,16Z,19Z)/22:5(4Z,7Z,10Z,13Z,16Z)/16:0); catalysed by CRLS1 protein (CRLS1)

Linked pathways:
Glycolysis via Dihydroxyacetone phosphate

Proteins:
Glycerol-3-phosphate dehydrogenase [NAD(+)], cytoplasmic (GPD1, Q5EA88); Phosphatidate cytidylyltransferase 2 (CDS2, A0JNC1); Dihydroxyacetone phosphate acyltransferase (GNPAT, A4IF87); CDP-diacylglycerol--glycerol-3-phosphate 3-phosphatidyltransferase, mitochondrial (PGS1, Q2KJ28); CRLS1 protein (CRLS1, A5PJS7); Protein tyrosine phosphatase, mitochondrial 1 (PTPMT1, Q2NKZ7); 1-acyl-sn-glycerol-3-phosphate acyltransferase delta (AGPAT4, Q5E9R2)

Metabolites:
CDP-DG(16:0/22:5(7Z,10Z,13Z,16Z,19Z)); CDP-DG(22:5(4Z,7Z,10Z,13Z,16Z)/16:0); CL(16:0/22:5(7Z,10Z,13Z,16Z,19Z)/22:5(4Z,7Z,10Z,13Z,16Z)/16:0); Clupanodonoyl-CoA; Coenzyme A; Cytidine monophosphate; Cytidine triphosphate; Dihydroxyacetone phosphate; Glycerol 3-phosphate; Hydrogen Ion; LPA(16:0/0:0); NAD; NADH; PA(16:0/22:5(7Z,10Z,13Z,16Z,19Z)); PG(16:0/22:5(7Z,10Z,13Z,16Z,19Z)); PGP(16:0/22:5(7Z,10Z,13Z,16Z,19Z)); Palmityl-CoA; Phosphate; Pyrophosphate; Water

Summary:
Cardiolipin (CL) is an important component of the inner mitochondrial membrane where it constitutes about 20% of the total lipid composition. It is essential for the optimal function of numerous enzymes that are involved in mitochondrial energy metabolism. (Wikipedia) Cardiolipin biosynthesis occurs mainly in the mitochondria, but there also exists an alternative synthesis route for CDP-diacylglycerol that takes place in the endoplasmic reticulum. This second route may supplement this pathway. All membrane-localized enzymes are coloured dark green in the image. First, dihydroxyacetone phosphate (or glycerone phosphate) from glycolysis is used by the cytosolic enzyme glycerol-3-phosphate dehydrogenase [NAD(+)] to synthesize sn-glycerol 3-phosphate. Second, the mitochondrial outer membrane enzyme glycerol-3-phosphate acyltransferase esterifies an acyl-group to the sn-1 position of sn-glycerol 3-phosphate to form 1-acyl-sn-glycerol 3-phosphate (lysophosphatidic acid or LPA). Third, the enzyme 1-acyl-sn-glycerol-3-phosphate acyltransferase converts LPA into phosphatidic acid (PA or 1,2-diacyl-sn-glycerol 3-phosphate) by esterifying an acyl-group to the sn-2 position of the glycerol backbone. PA is then transferred to the inner mitochondrial membrane to continue cardiolipin synthesis. Fourth, magnesium-dependent phosphatidate cytidylyltransferase catalyzes the conversion of PA into CDP-diacylglycerol. Fifth, CDP-diacylglycerol--glycerol-3-phosphate 3-phosphatidyltransferase synthesizes phosphatidylglycerophosphate (PGP). Sixth, phosphatidylglycerophosphatase and protein-tyrosine phosphatase dephosphorylates PGP to form phosphatidylglycerol (PG). Last, cardiolipin synthase catalyzes the synthesis of cardiolipin by transferring a phosphatidyl group from a second CDP-diacylglycerol to PG. It requires a divalent metal cation cofactor.